Non-carrier-mediated transport across the mitochondrial membrane in Aspergillus niger
Subsystem of all_models_refined (auz107/DS_Lab), a genome-scale metabolic model of Aspergillus niger. It holds 28 reactions.

1. 1036
   H2O (H2O) ⇌ H2O (H2Om)

2. 1037
   Oxygen (O2) ⇌ Oxygen (O2m)

3. 1038
   CO2 (CO2) ⇌ CO2 (CO2m)

4. 1039
   NH3 (NH3) ⇌ NH3 (NH3m)

5. 1040
   Ethanol (ETH) ⇌ Ethanol (ETHm)

6. 1041
   Acetaldehyde (ACAL) ⇌ Acetaldehyde (ACALm)

7. 1042
   Acetate (AC) ⇌ Acetate (ACm)

8. 1043
   Butanoate (C40e) ⇌ Butanoate (C40)

9. 1044
   Hexanoate (C60e) ⇌ Hexanoate (C60)

10. 1045
   Octanoate (C80e) ⇌ Octanoate (C80)

11. 1046
   Decanoate (C100e) ⇌ Decanoate (C100)

12. 1047
   Dodecanoate (C120e) ⇌ Dodecanoate (C120)

13. 1048
   Tetradecanoate (C140e) ⇌ Tetradecanoate (C140)

14. 1049
   Tetradecenoate (C141e) ⇌ Tetradecenoate (C141)

15. 1050
   Pentadecanoate (C150e) ⇌ Pentadecanoate (C150)

16. 1051
   Hexadecanoate (C160e) ⇌ Hexadecanoate (C160)

17. 1052
   Hexadecenoate (C161e) ⇌ Hexadecenoate (C161)

18. 1053
   Hexadecadienoate (C162e) ⇌ Hexadecadienoate (C162)

19. 1054
   Heptadecanoate (C170e) ⇌ Heptadecanoate (C170)

20. 1055
   Heptadecenoate (C171e) ⇌ Heptadecenoate (C171)

21. 1056
   Octadecanoate (C180e) ⇌ Octadecanoate (C180)

22. 1057
   Octadecenoate (C181e) ⇌ Octadecenoate (C181)

23. 1058
   Octadecadienoate (C182e) ⇌ Octadecadienoate (C182)

24. 1059
   Octadecatrienoate (C183e) ⇌ Octadecatrienoate (C183)

25. 1060
   Nonadecanoate (C190e) ⇌ Nonadecanoate (C190)

26. 1061
   Nonadecenoate (C191e) ⇌ Nonadecenoate (C191)

27. 1062
   Nonadecadienoate (C192e) ⇌ Nonadecadienoate (C192)

28. 1063
   Eicosanoate (C200e) ⇌ Eicosanoate (C200)